A KEGG organism pathway
Organism: Halopseudomonas maritima (Prokaryotes > Bacteria > other Gammaproteobacteria > Halopseudomonas) (part 2 of 7)
Projected from a reference pathway through KEGG orthologs, so not all of it need apply to this organism.

[Reaction sequence 6]
8. (R)-3-Hydroxy-3-methyl-2-oxopentanoate => (R)-2,3-Dihydroxy-3-methylpentanoate. (R)-2,3-Dihydroxy-3-methylpentanoate + NADP+ <=> (R)-3-Hydroxy-3-methyl-2-oxopentanoate + NADPH + H+ (R05068, EC 1.1.1.86). Catalysed by ketol-acid reductoisomerase: ilvC.
9. (R)-2,3-Dihydroxy-3-methylpentanoate <=> (S)-3-Methyl-2-oxopentanoic acid. (R)-2,3-Dihydroxy-3-methylpentanoate <=> (S)-3-Methyl-2-oxopentanoic acid + H2O (R05070, EC 4.2.1.9). Catalysed by dihydroxy-acid dehydratase: ilvD.
10. (S)-3-Methyl-2-oxopentanoic acid <=> L-Isoleucine. L-Isoleucine + 2-Oxoglutarate <=> (S)-3-Methyl-2-oxopentanoic acid + L-Glutamate (R02199, EC 2.6.1.42). Catalysed by branched-chain amino acid aminotransferase: HV822_13655.

[Reaction sequence 7]
1. L-Glutamate <=> L-Glutamyl-tRNA(Glu). tRNA(Glu) + L-Glutamate + ATP <=> L-Glutamyl-tRNA(Glu) + Diphosphate + AMP (R05578, EC 6.1.1.17). Catalysed by glutamyl-tRNA synthetase: gltX (HV822_00810).
2. L-Glutamyl-tRNA(Glu) <=> (S)-4-Amino-5-oxopentanoate. L-Glutamyl-tRNA(Glu) + NADPH + H+ <=> (S)-4-Amino-5-oxopentanoate + tRNA(Glu) + NADP+ (R04109, EC 1.2.1.70). Catalysed by glutamyl-tRNA reductase: hemA (HV822_12200).
3. (S)-4-Amino-5-oxopentanoate <=> 5-Aminolevulinate. 5-Aminolevulinate <=> (S)-4-Amino-5-oxopentanoate (R02272, EC 5.4.3.8). Catalysed by glutamate-1-semialdehyde 2,1-aminomutase: hemL (HV822_14280).
4. 5-Aminolevulinate <=> Porphobilinogen. 2 5-Aminolevulinate <=> Porphobilinogen + 2 H2O (R00036, EC 4.2.1.24). Catalysed by porphobilinogen synthase: hemB (HV822_10430).
5. Porphobilinogen <=> Hydroxymethylbilane. 4 Porphobilinogen + H2O <=> Hydroxymethylbilane + 4 Ammonia (R00084, EC 2.5.1.61). Catalysed by hydroxymethylbilane synthase: hemC (HV822_10375).
6. Hydroxymethylbilane <=> Uroporphyrinogen III. Hydroxymethylbilane <=> Uroporphyrinogen III + H2O (R03165, EC 4.2.1.75). Catalysed by uroporphyrinogen-III synthase: HV822_04490, HV822_10380.
7. Uroporphyrinogen III <=> Coproporphyrinogen III. Uroporphyrinogen III <=> Coproporphyrinogen III + 4 CO2 (R03197, EC 4.1.1.37). Catalysed by uroporphyrinogen decarboxylase: hemE (HV822_10830).
8. Coproporphyrinogen III <=> Protoporphyrinogen IX. Coproporphyrinogen III + Oxygen <=> Protoporphyrinogen IX + 2 CO2 + 2 H2O (R03220, EC 1.3.3.3). Catalysed by coproporphyrinogen III oxidase: hemF (HV822_08435). Alternatively: Coproporphyrinogen III + 2 S-Adenosyl-L-methionine <=> Protoporphyrinogen IX + 2 CO2 + 2 L-Methionine + 2 5'-Deoxyadenosine (R06895, EC 1.3.98.3). Catalysed by oxygen-independent coproporphyrinogen III oxidase: hemN (HV822_15130).
9. Protoporphyrinogen IX <=> Protoporphyrin. Protoporphyrinogen IX + 3 Acceptor <=> Protoporphyrin + 3 Reduced acceptor (R12605, EC 1.3.99.-). Catalysed by protoporphyrinogen IX oxidase: hemJ (HV822_06635).
10. Protoporphyrin <=> Heme. Protoporphyrin + Fe2+ <=> Heme + 2 H+ (R00310, EC 4.98.1.1). Catalysed by protoporphyrin/coproporphyrin ferrochelatase: hemH (HV822_12280).

[Reaction sequence 8]
1. 5-Phospho-alpha-D-ribose 1-diphosphate <=> 1-(5-Phospho-D-ribosyl)-ATP. 1-(5-Phospho-D-ribosyl)-ATP + Diphosphate <=> ATP + 5-Phospho-alpha-D-ribose 1-diphosphate (R01071, EC 2.4.2.17). Catalysed by ATP phosphoribosyltransferase: hisG (HV822_12795); ATP phosphoribosyltransferase regulatory subunit: HV822_13955.
2. 1-(5-Phospho-D-ribosyl)-ATP <=> Phosphoribosyl-AMP. 1-(5-Phospho-D-ribosyl)-ATP + H2O <=> Phosphoribosyl-AMP + Diphosphate (R04035, EC 3.6.1.31). Catalysed by phosphoribosyl-ATP pyrophosphohydrolase: HV822_07310.
3. Phosphoribosyl-AMP <=> 5-(5-Phospho-D-ribosylaminoformimino)-1-(5-phosphoribosyl)-imidazole-4-carboxamide. Phosphoribosyl-AMP + H2O <=> 5-(5-Phospho-D-ribosylaminoformimino)-1-(5-phosphoribosyl)-imidazole-4-carboxamide (R04037, EC 3.5.4.19). Catalysed by phosphoribosyl-AMP cyclohydrolase: hisI (HV822_07305).
4. 5-(5-Phospho-D-ribosylaminoformimino)-1-(5-phosphoribosyl)-imidazole-4-carboxamide <=> N-(5'-Phospho-D-1'-ribulosylformimino)-5-amino-1-(5''-phospho-D-ribosyl)-4-imidazolecarboxamide (R04640, EC 5.3.1.16). Catalysed by phosphoribosylformimino-5-aminoimidazole carboxamide ribotide isomerase: hisA (HV822_10520).
5. N-(5'-Phospho-D-1'-ribulosylformimino)-5-amino-1-(5''-phospho-D-ribosyl)-4-imidazolecarboxamide <=> D-erythro-1-(Imidazol-4-yl)glycerol 3-phosphate. N-(5'-Phospho-D-1'-ribulosylformimino)-5-amino-1-(5''-phospho-D-ribosyl)-4-imidazolecarboxamide + L-Glutamine <=> D-erythro-1-(Imidazol-4-yl)glycerol 3-phosphate + 1-(5'-Phosphoribosyl)-5-amino-4-imidazolecarboxamide + L-Glutamate (R04558, EC 4.3.2.10). Catalysed by imidazole glycerol-phosphate synthase subunit HisF: hisF (HV822_10515); imidazole glycerol-phosphate synthase subunit HisH: hisH (HV822_10525).
6. D-erythro-1-(Imidazol-4-yl)glycerol 3-phosphate <=> 3-(Imidazol-4-yl)-2-oxopropyl phosphate. D-erythro-1-(Imidazol-4-yl)glycerol 3-phosphate <=> 3-(Imidazol-4-yl)-2-oxopropyl phosphate + H2O (R03457, EC 4.2.1.19). Catalysed by imidazoleglycerol-phosphate dehydratase: hisB (HV822_10530).
7. 3-(Imidazol-4-yl)-2-oxopropyl phosphate <=> L-Histidinol phosphate. L-Histidinol phosphate + 2-Oxoglutarate <=> 3-(Imidazol-4-yl)-2-oxopropyl phosphate + L-Glutamate (R03243, EC 2.6.1.9). Catalysed by histidinol-phosphate aminotransferase: hisC (HV822_02650), hisC (HV822_12805).
8. L-Histidinol phosphate <=> L-Histidinol. L-Histidinol phosphate + H2O <=> L-Histidinol + Orthophosphate (R03013, EC 3.1.3.15). Catalysed by histidinol-phosphatase: HV822_05705.
9. L-Histidinol <=> L-Histidinal. L-Histidinol + NAD+ <=> L-Histidinal + NADH + H+ (R03012, EC 1.1.1.23). Catalysed by histidinol dehydrogenase: hisD (HV822_12800).
10. L-Histidinal <=> L-Histidine. L-Histidinal + H2O + NAD+ <=> L-Histidine + NADH + H+ (R01163, EC 1.1.1.23). Catalysed by histidinol dehydrogenase: hisD.

[Reaction sequence 9]
1. L-Aspartate <=> 4-Phospho-L-aspartate. ATP + L-Aspartate <=> ADP + 4-Phospho-L-aspartate (R00480, EC 2.7.2.4). Catalysed by aspartate kinase: HV822_03065, HV822_14805.
2. 4-Phospho-L-aspartate <=> L-Aspartate 4-semialdehyde. L-Aspartate 4-semialdehyde + Orthophosphate + NADP+ <=> 4-Phospho-L-aspartate + NADPH + H+ (R02291, EC 1.2.1.11). Catalysed by aspartate-semialdehyde dehydrogenase: asd (HV822_01770).
3. L-Aspartate 4-semialdehyde <=> (2S,4S)-4-Hydroxy-2,3,4,5-tetrahydrodipicolinate. L-Aspartate 4-semialdehyde + Pyruvate <=> (2S,4S)-4-Hydroxy-2,3,4,5-tetrahydrodipicolinate + H2O (R10147, EC 4.3.3.7). Catalysed by 4-hydroxy-tetrahydrodipicolinate synthase: dapA (HV822_03675).
4. (2S,4S)-4-Hydroxy-2,3,4,5-tetrahydrodipicolinate <=> 2,3,4,5-Tetrahydrodipicolinate. 2,3,4,5-Tetrahydrodipicolinate + NAD+ + H2O <=> (2S,4S)-4-Hydroxy-2,3,4,5-tetrahydrodipicolinate + NADH + H+ (R04198, EC 1.17.1.8). Catalysed by 4-hydroxy-tetrahydrodipicolinate reductase: dapB (HV822_11520). Alternatively: 2,3,4,5-Tetrahydrodipicolinate + NADP+ + H2O <=> (2S,4S)-4-Hydroxy-2,3,4,5-tetrahydrodipicolinate + NADPH + H+ (R04199, EC 1.17.1.8). Catalysed by 4-hydroxy-tetrahydrodipicolinate reductase: dapB.
5. 2,3,4,5-Tetrahydrodipicolinate <=> N-Succinyl-2-L-amino-6-oxoheptanedioate. Succinyl-CoA + 2,3,4,5-Tetrahydrodipicolinate + H2O <=> CoA + N-Succinyl-2-L-amino-6-oxoheptanedioate (R04365, EC 2.3.1.117). Catalysed by 2,3,4,5-tetrahydropyridine-2,6-dicarboxylate N-succinyltransferase: dapD (HV822_13485).
6. N-Succinyl-2-L-amino-6-oxoheptanedioate <=> N-Succinyl-LL-2,6-diaminoheptanedioate. N-Succinyl-LL-2,6-diaminoheptanedioate + 2-Oxoglutarate <=> N-Succinyl-2-L-amino-6-oxoheptanedioate + L-Glutamate (R04475, EC 2.6.1.17). Catalysed by N-succinyldiaminopimelate aminotransferase: dapC (HV822_13495).
7. N-Succinyl-LL-2,6-diaminoheptanedioate <=> LL-2,6-Diaminoheptanedioate. N-Succinyl-LL-2,6-diaminoheptanedioate + H2O <=> Succinate + LL-2,6-Diaminoheptanedioate (R02734, EC 3.5.1.18). Catalysed by succinyl-diaminopimelate desuccinylase: dapE (HV822_13470).
8. LL-2,6-Diaminoheptanedioate <=> meso-2,6-Diaminoheptanedioate (R02735, EC 5.1.1.7). Catalysed by diaminopimelate epimerase: dapF (HV822_10090).
9. meso-2,6-Diaminoheptanedioate <=> L-Lysine. meso-2,6-Diaminoheptanedioate <=> L-Lysine + CO2 (R00451, EC 4.1.1.20). Catalysed by diaminopimelate decarboxylase: lysA (HV822_10095).

[Reaction sequence 10]
1. Malonyl-[acyl-carrier protein] <=> Malonyl-[acp] methyl ester. S-Adenosyl-L-methionine + Malonyl-[acyl-carrier protein] <=> S-Adenosyl-L-homocysteine + Malonyl-[acp] methyl ester (R09543, EC 2.1.1.197). Catalysed by malonyl-CoA O-methyltransferase: bioC (HV822_12665).
2. Malonyl-[acp] methyl ester <=> 3-Ketoglutaryl-[acp] methyl ester. Malonyl-[acp] methyl ester + Malonyl-[acyl-carrier protein] <=> 3-Ketoglutaryl-[acp] methyl ester + CO2 + Acyl-carrier protein (R10115, EC 2.3.1.179, 2.3.1.41). Catalysed by 3-oxoacyl-[acyl-carrier-protein] synthase I: fabB; 3-oxoacyl-[acyl-carrier-protein] synthase II: fabF.
3. 3-Ketoglutaryl-[acp] methyl ester <=> 3-Hydroxyglutaryl-[acp] methyl ester. 3-Ketoglutaryl-[acp] methyl ester + NADPH + H+ <=> 3-Hydroxyglutaryl-[acp] methyl ester + NADP+ (R10116, EC 1.1.1.100). Catalysed by 3-oxoacyl-[acyl-carrier protein] reductase: HV822_04130, fabG, HV822_16845, HV822_17105, HV822_17680, HV822_17805.
4. 3-Hydroxyglutaryl-[acp] methyl ester <=> Enoylglutaryl-[acp] methyl ester. 3-Hydroxyglutaryl-[acp] methyl ester <=> Enoylglutaryl-[acp] methyl ester + H2O (R10117, EC 4.2.1.59). Catalysed by 3-hydroxyacyl-[acyl-carrier-protein] dehydratase: fabZ.
5. Enoylglutaryl-[acp] methyl ester <=> Glutaryl-[acp] methyl ester. Enoylglutaryl-[acp] methyl ester + NADPH + H+ <=> Glutaryl-[acp] methyl ester + NADP+ (R10118, EC 1.3.1.10). Catalysed by enoyl-[acyl-carrier protein] reductase I: HV822_15790.
6. Glutaryl-[acp] methyl ester <=> 3-Ketopimeloyl-[acp] methyl ester. Glutaryl-[acp] methyl ester + Malonyl-[acyl-carrier protein] <=> 3-Ketopimeloyl-[acp] methyl ester + CO2 + Acyl-carrier protein (R10119, EC 2.3.1.179, 2.3.1.41). Catalysed by 3-oxoacyl-[acyl-carrier-protein] synthase I: fabB; 3-oxoacyl-[acyl-carrier-protein] synthase II: fabF.
7. 3-Ketopimeloyl-[acp] methyl ester <=> 3-Hydroxypimeloyl-[acp] methyl ester. 3-Ketopimeloyl-[acp] methyl ester + NADPH + H+ <=> 3-Hydroxypimeloyl-[acp] methyl ester + NADP+ (R10120, EC 1.1.1.100). Catalysed by 3-oxoacyl-[acyl-carrier protein] reductase: HV822_04130, fabG, HV822_16845, HV822_17105, HV822_17680, HV822_17805.
8. 3-Hydroxypimeloyl-[acp] methyl ester <=> Enoylpimeloyl-[acp] methyl ester. 3-Hydroxypimeloyl-[acp] methyl ester <=> Enoylpimeloyl-[acp] methyl ester + H2O (R10121, EC 4.2.1.59). Catalysed by 3-hydroxyacyl-[acyl-carrier-protein] dehydratase: fabZ.
9. Enoylpimeloyl-[acp] methyl ester <=> Pimeloyl-[acyl-carrier protein] methyl ester. Enoylpimeloyl-[acp] methyl ester + NADPH + H+ <=> Pimeloyl-[acyl-carrier protein] methyl ester + NADP+ (R10122, EC 1.3.1.10). Catalysed by enoyl-[acyl-carrier protein] reductase I: HV822_15790.
10. Pimeloyl-[acyl-carrier protein] methyl ester <=> Pimeloyl-[acyl-carrier protein]. Pimeloyl-[acyl-carrier protein] methyl ester + H2O <=> Pimeloyl-[acyl-carrier protein] + Methanol (R09725, EC 3.1.1.85). Catalysed by pimeloyl-[acyl-carrier protein] methyl ester esterase: HV822_12660.

[Reaction sequence 11]
1. GTP <=> 2,5-Diamino-6-(5-phospho-D-ribosylamino)pyrimidin-4(3H)-one. GTP + 4 H2O <=> Formate + 2,5-Diamino-6-(5-phospho-D-ribosylamino)pyrimidin-4(3H)-one + 2 Orthophosphate (R00425, EC 3.5.4.25). Catalysed by GTP cyclohydrolase II: ribA (HV822_06745); 3,4-dihydroxy 2-butanone 4-phosphate synthase / GTP cyclohydrolase II: ribB (HV822_06775).
2. 2,5-Diamino-6-(5-phospho-D-ribosylamino)pyrimidin-4(3H)-one <=> 5-Amino-6-(5'-phosphoribosylamino)uracil. 2,5-Diamino-6-(5-phospho-D-ribosylamino)pyrimidin-4(3H)-one + H2O <=> 5-Amino-6-(5'-phosphoribosylamino)uracil + Ammonia (R03459, EC 3.5.4.26). Catalysed by diaminohydroxyphosphoribosylaminopyrimidine deaminase / 5-amino-6-(5-phosphoribosylamino)uracil reductase: ribD (HV822_06790).
3. 5-Amino-6-(5'-phosphoribosylamino)uracil <=> 5-Amino-6-(5'-phospho-D-ribitylamino)uracil. 5-Amino-6-(5'-phospho-D-ribitylamino)uracil + NADP+ <=> 5-Amino-6-(5'-phosphoribosylamino)uracil + NADPH + H+ (R03458, EC 1.1.1.193). Catalysed by diaminohydroxyphosphoribosylaminopyrimidine deaminase / 5-amino-6-(5-phosphoribosylamino)uracil reductase: ribD.
4. 5-Amino-6-(5'-phospho-D-ribitylamino)uracil <=> 5-Amino-6-(1-D-ribitylamino)uracil. 5-Amino-6-(5'-phospho-D-ribitylamino)uracil + H2O <=> 5-Amino-6-(1-D-ribitylamino)uracil + Orthophosphate (R07280, EC 3.1.3.104). Catalysed by FMN hydrolase / 5-amino-6-(5-phospho-D-ribitylamino)uracil phosphatase: HV822_10075.
5. New starting compound: D-Ribulose 5-phosphate <=> L-3,4-Dihydroxybutan-2-one 4-phosphate. D-Ribulose 5-phosphate <=> L-3,4-Dihydroxybutan-2-one 4-phosphate + Formate (R07281, EC 4.1.99.12). Catalysed by 3,4-dihydroxy 2-butanone 4-phosphate synthase / GTP cyclohydrolase II: ribB.
6. 5-Amino-6-(1-D-ribitylamino)uracil + L-3,4-Dihydroxybutan-2-one 4-phosphate <=> 6,7-Dimethyl-8-(D-ribityl)lumazine. 5-Amino-6-(1-D-ribitylamino)uracil + L-3,4-Dihydroxybutan-2-one 4-phosphate <=> 6,7-Dimethyl-8-(D-ribityl)lumazine + 2 H2O + Orthophosphate (R04457, EC 2.5.1.78). Catalysed by 6,7-dimethyl-8-ribityllumazine synthase: ribE (HV822_06770), HV822_17555.
7. 6,7-Dimethyl-8-(D-ribityl)lumazine <=> Riboflavin. 2 6,7-Dimethyl-8-(D-ribityl)lumazine <=> Riboflavin + 5-Amino-6-(1-D-ribitylamino)uracil (R00066, EC 2.5.1.9). Catalysed by riboflavin synthase: HV822_06780.
8. Riboflavin <=> FMN. ATP + Riboflavin <=> ADP + FMN (R00549, EC 2.7.1.26). Catalysed by riboflavin kinase / FMN adenylyltransferase: ribF (HV822_04605).
9. FMN <=> FAD. ATP + FMN <=> Diphosphate + FAD (R00161, EC 2.7.7.2). Catalysed by riboflavin kinase / FMN adenylyltransferase: ribF.

[Reaction sequence 12]
1. Chorismate <=> 4-Hydroxybenzoate. 4-Hydroxybenzoate + Pyruvate <=> Chorismate (R01302, EC 4.1.3.40). Catalysed by chorismate lyase: HV822_09130.
2. 4-Hydroxybenzoate + all-trans-Polyprenyl diphosphate <=> 4-Hydroxy-3-polyprenylbenzoate. all-trans-Polyprenyl diphosphate + 4-Hydroxybenzoate <=> 4-Hydroxy-3-polyprenylbenzoate + Diphosphate (R05000, EC 2.5.1.39). Catalysed by 4-hydroxybenzoate polyprenyltransferase: ubiA (HV822_09125).
3. 4-Hydroxy-3-polyprenylbenzoate <=> 2-Polyprenylphenol. 2-Polyprenylphenol + CO2 <=> 4-Hydroxy-3-polyprenylbenzoate (R04985, EC 4.1.1.98). Catalysed by 4-hydroxy-3-polyprenylbenzoate decarboxylase: ubiD (HV822_10405); flavin prenyltransferase: HV822_14120.
4. 2-Polyprenylphenol <=> 2-Polyprenyl-6-hydroxyphenol. 2-Polyprenylphenol + NADPH + H+ + Oxygen <=> 2-Polyprenyl-6-hydroxyphenol + NADP+ + H2O (R08768, EC 1.14.13.240). Catalysed by 2-polyprenylphenol 6-hydroxylase: HV822_05805.
5. 2-Polyprenyl-6-hydroxyphenol <=> 2-Polyprenyl-6-methoxyphenol. 2-Polyprenyl-6-hydroxyphenol + S-Adenosyl-L-methionine <=> 2-Polyprenyl-6-methoxyphenol + S-Adenosyl-L-homocysteine (R08769, EC 2.1.1.222). Catalysed by 2-polyprenyl-6-hydroxyphenyl methylase / 3-demethylubiquinone-9 3-methyltransferase: ubiG (HV822_02680).
6. 2-Polyprenyl-6-methoxyphenol <=> 2-Methoxy-6-all-trans-polyprenyl-1,4-benzoquinol. 2-Polyprenyl-6-methoxyphenol + Oxygen <=> 2-Methoxy-6-all-trans-polyprenyl-1,4-benzoquinol + H2O (R12658, EC 1.14.13.-). Catalysed by 2-octaprenyl-6-methoxyphenol hydroxylase: ubiH (HV822_05810).
7. 2-Methoxy-6-all-trans-polyprenyl-1,4-benzoquinol <=> 5-Methoxy-2-methyl-3-(all-trans-polyprenyl)benzene-1,4-diol. S-Adenosyl-L-methionine + 2-Methoxy-6-all-trans-polyprenyl-1,4-benzoquinol <=> S-Adenosyl-L-homocysteine + 5-Methoxy-2-methyl-3-(all-trans-polyprenyl)benzene-1,4-diol (R09737, EC 2.1.1.201). Catalysed by demethylmenaquinone methyltransferase / 2-methoxy-6-polyprenyl-1,4-benzoquinol methylase: ubiE (HV822_07290).
8. 5-Methoxy-2-methyl-3-(all-trans-polyprenyl)benzene-1,4-diol <=> 3-Demethylubiquinol. 5-Methoxy-2-methyl-3-(all-trans-polyprenyl)benzene-1,4-diol + Reduced acceptor + Oxygen <=> 3-Demethylubiquinol + Acceptor + H2O (R12067, EC 1.14.99.60). Catalysed by 3-demethoxyubiquinol 3-hydroxylase: coq7 (HV822_06650).
9. 3-Demethylubiquinol <=> Ubiquinol. S-Adenosyl-L-methionine + 3-Demethylubiquinol <=> S-Adenosyl-L-homocysteine + Ubiquinol (R12657, EC 2.1.1.64). Catalysed by 2-polyprenyl-6-hydroxyphenyl methylase / 3-demethylubiquinone-9 3-methyltransferase: ubiG.

[Reaction sequence 13]
1. ADP <=> dADP. dADP + Thioredoxin disulfide + H2O <=> Thioredoxin + ADP (R02017, EC 1.17.4.1). Catalysed by ribonucleoside-diphosphate reductase alpha chain: HV822_02025; ribonucleoside-diphosphate reductase beta chain: HV822_02030.
2. dADP <=> dATP. ATP + dADP <=> ADP + dATP (R01137, EC 2.7.4.6). Catalysed by nucleoside-diphosphate kinase: ndk (HV822_05090).
3. New starting compound: GDP <=> dGDP. dGDP + Thioredoxin disulfide + H2O <=> GDP + Thioredoxin (R02019, EC 1.17.4.1). Catalysed by ribonucleoside-diphosphate reductase alpha chain: HV822_02025; ribonucleoside-diphosphate reductase beta chain: HV822_02030.
4. dGDP <=> dGTP. ATP + dGDP <=> ADP + dGTP (R01857, EC 2.7.4.6). Catalysed by nucleoside-diphosphate kinase: ndk.
5. New starting compound: CDP <=> dCDP. dCDP + Thioredoxin disulfide + H2O <=> Thioredoxin + CDP (R02024, EC 1.17.4.1). Catalysed by ribonucleoside-diphosphate reductase alpha chain: HV822_02025; ribonucleoside-diphosphate reductase beta chain: HV822_02030.
6. dCDP <=> dCTP. ATP + dCDP <=> ADP + dCTP (R02326, EC 2.7.4.6). Catalysed by nucleoside-diphosphate kinase: ndk.
7. New starting compound: UDP <=> dUDP. dUDP + Thioredoxin disulfide + H2O <=> Thioredoxin + UDP (R02018, EC 1.17.4.1). Catalysed by ribonucleoside-diphosphate reductase alpha chain: HV822_02025; ribonucleoside-diphosphate reductase beta chain: HV822_02030.
8. dUDP <=> dUTP. ATP + dUDP <=> ADP + dUTP (R02331, EC 2.7.4.6). Catalysed by nucleoside-diphosphate kinase: ndk.

[Reaction sequence 14]
1. L-Glutamyl-tRNA(Glu) <=> (S)-4-Amino-5-oxopentanoate. Reaction R04109 (hemA), as in step 2 of reaction sequence 7.
2. (S)-4-Amino-5-oxopentanoate <=> 5-Aminolevulinate. Reaction R02272 (hemL), as in step 3 of reaction sequence 7.
3. 5-Aminolevulinate <=> Porphobilinogen. Reaction R00036 (hemB), as in step 4 of reaction sequence 7.
4. Porphobilinogen <=> Hydroxymethylbilane. Reaction R00084 (hemC), as in step 5 of reaction sequence 7.
5. Hydroxymethylbilane <=> Uroporphyrinogen III. Reaction R03165 (HV822_04490, HV822_10380), as in step 6 of reaction sequence 7.
6. Uroporphyrinogen III <=> Precorrin 2. 2 S-Adenosyl-L-methionine + Uroporphyrinogen III <=> 2 S-Adenosyl-L-homocysteine + Precorrin 2 (R03194, EC 2.1.1.107). Catalysed by uroporphyrin-III C-methyltransferase / precorrin-2 dehydrogenase / sirohydrochlorin ferrochelatase: cysG (HV822_00265); uroporphyrin-III C-methyltransferase: cobA (HV822_00625).
7. Precorrin 2 <=> Sirohydrochlorin. Precorrin 2 + NAD+ <=> Sirohydrochlorin + NADH + H+ (R03947, EC 1.3.1.76). Catalysed by uroporphyrin-III C-methyltransferase / precorrin-2 dehydrogenase / sirohydrochlorin ferrochelatase: cysG.
8. Sirohydrochlorin <=> Siroheme. Siroheme + 2 H+ <=> Fe2+ + Sirohydrochlorin (R02864, EC 4.99.1.4). Catalysed by uroporphyrin-III C-methyltransferase / precorrin-2 dehydrogenase / sirohydrochlorin ferrochelatase: cysG.

[Reaction sequence 15]
1. Chorismate <=> 4-Hydroxybenzoate. Reaction R01302 (HV822_09130), as in step 1 of reaction sequence 12.
2. 4-Hydroxybenzoate + all-trans-Polyprenyl diphosphate <=> 4-Hydroxy-3-polyprenylbenzoate. Reaction R05000 (ubiA), as in step 2 of reaction sequence 12.
3. 4-Hydroxy-3-polyprenylbenzoate <=> 2-Polyprenylphenol. Reaction R04985 (ubiD, HV822_14120), as in step 3 of reaction sequence 12.
4. 2-Polyprenylphenol <=> 2-Polyprenyl-6-hydroxyphenol. 2-Polyprenylphenol + Prephenate + Acceptor <=> 2-Polyprenyl-6-hydroxyphenol + Phenylpyruvate + CO2 + Reduced acceptor (R13439, EC 1.97.1.15). Catalysed by 2-(all-trans-polyprenyl)phenol 6-hydroxylase (prephenate) UbiU: HV822_06280; 2-(all-trans-polyprenyl)phenol 6-hydroxylase (prephenate) UbiV: HV822_06275.
5. 2-Polyprenyl-6-hydroxyphenol <=> 2-Polyprenyl-6-methoxyphenol. Reaction R08769 (ubiG), as in step 5 of reaction sequence 12.
6. 2-Polyprenyl-6-methoxyphenol <=> 2-Methoxy-6-all-trans-polyprenyl-1,4-benzoquinol. 2-Polyprenyl-6-methoxyphenol + Prephenate + Acceptor <=> 2-Methoxy-6-all-trans-polyprenyl-1,4-benzoquinol + Phenylpyruvate + CO2 + Reduced acceptor (R13440, EC 1.97.1.15). Catalysed by 2-(all-trans-polyprenyl)phenol 6-hydroxylase (prephenate) UbiU: HV822_06280; 2-(all-trans-polyprenyl)phenol 6-hydroxylase (prephenate) UbiV: HV822_06275.
7. 2-Methoxy-6-all-trans-polyprenyl-1,4-benzoquinol <=> 5-Methoxy-2-methyl-3-(all-trans-polyprenyl)benzene-1,4-diol. Reaction R09737 (ubiE), as in step 7 of reaction sequence 12.
8. 5-Methoxy-2-methyl-3-(all-trans-polyprenyl)benzene-1,4-diol <=> 3-Demethylubiquinol. 5-Methoxy-2-methyl-3-(all-trans-polyprenyl)benzene-1,4-diol + Prephenate + Acceptor <=> 3-Demethylubiquinol + Phenylpyruvate + CO2 + Reduced acceptor (R13441, EC 1.97.1.15). Catalysed by 2-(all-trans-polyprenyl)phenol 6-hydroxylase (prephenate) UbiU: HV822_06280; 2-(all-trans-polyprenyl)phenol 6-hydroxylase (prephenate) UbiV: HV822_06275.
9. 3-Demethylubiquinol <=> Ubiquinol. Reaction R12657 (ubiG), as in step 9 of reaction sequence 12.

[Reaction sequence 16]
1. Oxaloacetate + Propanoyl-CoA <=> 2-Methylcitrate. 2-Methylcitrate + CoA <=> Propanoyl-CoA + Oxaloacetate + H2O (R00931, EC 2.3.3.5). Catalysed by 2-methylcitrate synthase: prpC.
2. 2-Methylcitrate <=> 2-Methyl-trans-aconitate. 2-Methylcitrate <=> 2-Methyl-trans-aconitate + H2O (R11263, EC 4.2.1.117). Catalysed by 2-methylcitrate dehydratase (2-methyl-trans-aconitate forming): acnD (HV822_16835).
3. 2-Methyl-trans-aconitate <=> (Z)-But-2-ene-1,2,3-tricarboxylate (R11264, EC 5.3.3.-). Catalysed by 2-methylaconitate isomerase: prpF (HV822_16840).
4. (Z)-But-2-ene-1,2,3-tricarboxylate <=> (2S,3R)-3-Hydroxybutane-1,2,3-tricarboxylate. (2S,3R)-3-Hydroxybutane-1,2,3-tricarboxylate <=> (Z)-But-2-ene-1,2,3-tricarboxylate + H2O (R04425, EC 4.2.1.99). Catalysed by aconitate hydratase 2 / 2-methylisocitrate dehydratase: acnB; aconitate hydratase A / 2-methylisocitrate dehydratase: acnA.
5. (2S,3R)-3-Hydroxybutane-1,2,3-tricarboxylate <=> Succinate. (2S,3R)-3-Hydroxybutane-1,2,3-tricarboxylate <=> Pyruvate + Succinate (R00409, EC 4.1.3.30). Catalysed by isocitrate/methylisocitrate lyase: HV822_17370; methylisocitrate lyase: prpB (HV822_16825).
6. Succinate <=> Fumarate. Reaction R02164 (sdhA, HV822_00735, sdhC, sdhD), as in step 8 of reaction sequence 5.
7. Fumarate <=> (S)-Malate. Reaction R01082 (HV822_15020, HV822_04915), as in step 9 of reaction sequence 5.
8. (S)-Malate <=> Oxaloacetate. Reaction R00361 (mqo), as in step 10 of reaction sequence 5.

[Reaction sequence 17]
1. Phosphoenolpyruvate + D-Erythrose 4-phosphate <=> 2-Dehydro-3-deoxy-D-arabino-heptonate 7-phosphate. Phosphoenolpyruvate + D-Erythrose 4-phosphate + H2O <=> 2-Dehydro-3-deoxy-D-arabino-heptonate 7-phosphate + Orthophosphate (R01826, EC 2.5.1.54). Catalysed by 3-deoxy-7-phosphoheptulonate synthase: HV822_00905, HV822_15580.
2. 2-Dehydro-3-deoxy-D-arabino-heptonate 7-phosphate <=> 3-Dehydroquinate. 2-Dehydro-3-deoxy-D-arabino-heptonate 7-phosphate <=> 3-Dehydroquinate + Orthophosphate (R03083, EC 4.2.3.4). Catalysed by 3-dehydroquinate synthase: aroB (HV822_10810).
3. 3-Dehydroquinate <=> 3-Dehydroshikimate. 3-Dehydroquinate <=> 3-Dehydroshikimate + H2O (R03084, EC 4.2.1.10). Catalysed by 3-dehydroquinate dehydratase II: aroQ (HV822_14060).
4. 3-Dehydroshikimate <=> Shikimate. Shikimate + NADP+ <=> 3-Dehydroshikimate + NADPH + H+ (R02413, EC 1.1.1.25). Catalysed by shikimate dehydrogenase: aroE (HV822_08430).
5. Shikimate <=> Shikimate 3-phosphate. ATP + Shikimate <=> ADP + Shikimate 3-phosphate (R02412, EC 2.7.1.71). Catalysed by shikimate kinase: aroK (HV822_10805).
6. Shikimate 3-phosphate <=> 5-O-(1-Carboxyvinyl)-3-phosphoshikimate. Phosphoenolpyruvate + Shikimate 3-phosphate <=> Orthophosphate + 5-O-(1-Carboxyvinyl)-3-phosphoshikimate (R03460, EC 2.5.1.19). Catalysed by cyclohexadieny/prephenate dehydrogenase / 3-phosphoshikimate 1-carboxyvinyltransferase: HV822_02645.
7. 5-O-(1-Carboxyvinyl)-3-phosphoshikimate <=> Chorismate. 5-O-(1-Carboxyvinyl)-3-phosphoshikimate <=> Chorismate + Orthophosphate (R01714, EC 4.2.3.5). Catalysed by chorismate synthase: aroC (HV822_01830).

[Reaction sequence 18]
1. D-Erythrose 4-phosphate <=> 4-Phospho-D-erythronate. D-Erythrose 4-phosphate + NAD+ + H2O <=> 4-Phospho-D-erythronate + NADH + H+ (R01825, EC 1.2.1.72). Catalysed by D-erythrose 4-phosphate dehydrogenase: epd (HV822_11315).
2. 4-Phospho-D-erythronate <=> 2-Oxo-3-hydroxy-4-phosphobutanoate. 4-Phospho-D-erythronate + NAD+ <=> 2-Oxo-3-hydroxy-4-phosphobutanoate + NADH + H+ (R04210, EC 1.1.1.290). Catalysed by erythronate-4-phosphate dehydrogenase: pdxB (HV822_01900).
3. 2-Oxo-3-hydroxy-4-phosphobutanoate <=> O-Phospho-4-hydroxy-L-threonine. O-Phospho-4-hydroxy-L-threonine + 2-Oxoglutarate <=> 2-Oxo-3-hydroxy-4-phosphobutanoate + L-Glutamate (R05085, EC 2.6.1.52). Catalysed by phosphoserine aminotransferase: serC (HV822_02660).
4. O-Phospho-4-hydroxy-L-threonine <=> 2-Amino-3-oxo-4-phosphonooxybutyrate. O-Phospho-4-hydroxy-L-threonine + NAD+ <=> 2-Amino-3-oxo-4-phosphonooxybutyrate + NADH + H+ (R05681, EC 1.1.1.262). Catalysed by 4-hydroxythreonine-4-phosphate dehydrogenase: pdxA (HV822_11140).
5. 2-Amino-3-oxo-4-phosphonooxybutyrate <=> 3-Amino-2-oxopropyl phosphate. 2-Amino-3-oxo-4-phosphonooxybutyrate <=> 3-Amino-2-oxopropyl phosphate + CO2 (R07406, EC 1.1.1.262). Catalysed by 4-hydroxythreonine-4-phosphate dehydrogenase: pdxA.
6. 3-Amino-2-oxopropyl phosphate <=> Pyridoxine phosphate. 3-Amino-2-oxopropyl phosphate + 1-Deoxy-D-xylulose 5-phosphate <=> Pyridoxine phosphate + Orthophosphate + 2 H2O (R05838, EC 2.6.99.2). Catalysed by pyridoxine 5-phosphate synthase: pdxJ (HV822_13350).
7. Pyridoxine phosphate <=> Pyridoxal phosphate. Pyridoxine phosphate + Oxygen <=> Hydrogen peroxide + Pyridoxal phosphate (R00278, EC 1.4.3.5). Catalysed by pyridoxamine 5'-phosphate oxidase: pdxH (HV822_04250).

[Reaction sequence 19]
1. D-Fructose 6-phosphate <=> D-Glucosamine 6-phosphate. L-Glutamine + D-Fructose 6-phosphate <=> L-Glutamate + D-Glucosamine 6-phosphate (R00768, EC 2.6.1.16). Catalysed by glutamine---fructose-6-phosphate transaminase (isomerizing): glmS (HV822_02420), glmS (HV822_02435).
2. D-Glucosamine 6-phosphate <=> alpha-D-Glucosamine 1-phosphate. alpha-D-Glucosamine 1-phosphate <=> D-Glucosamine 6-phosphate (R02060, EC 5.4.2.10). Catalysed by phosphoglucosamine mutase: glmM (HV822_11570).
3. alpha-D-Glucosamine 1-phosphate <=> N-Acetyl-alpha-D-glucosamine 1-phosphate. Acetyl-CoA + alpha-D-Glucosamine 1-phosphate <=> CoA + N-Acetyl-alpha-D-glucosamine 1-phosphate (R05332, EC 2.3.1.157). Catalysed by bifunctional UDP-N-acetylglucosamine pyrophosphorylase / glucosamine-1-phosphate N-acetyltransferase: glmU (HV822_08660).
4. N-Acetyl-alpha-D-glucosamine 1-phosphate <=> UDP-N-acetyl-alpha-D-glucosamine. UTP + N-Acetyl-alpha-D-glucosamine 1-phosphate <=> Diphosphate + UDP-N-acetyl-alpha-D-glucosamine (R00416, EC 2.7.7.23). Catalysed by bifunctional UDP-N-acetylglucosamine pyrophosphorylase / glucosamine-1-phosphate N-acetyltransferase: glmU.
5. UDP-N-acetyl-alpha-D-glucosamine <=> UDP-N-acetyl-3-(1-carboxyvinyl)-D-glucosamine. Phosphoenolpyruvate + UDP-N-acetyl-alpha-D-glucosamine <=> UDP-N-acetyl-3-(1-carboxyvinyl)-D-glucosamine + Orthophosphate (R00660, EC 2.5.1.7). Catalysed by UDP-N-acetylglucosamine 1-carboxyvinyltransferase: murA (HV822_12790).
6. UDP-N-acetyl-3-(1-carboxyvinyl)-D-glucosamine <=> UDP-N-acetylmuramate. UDP-N-acetylmuramate + NAD+ <=> UDP-N-acetyl-3-(1-carboxyvinyl)-D-glucosamine + NADH + H+ (R03191, EC 1.3.1.98). Catalysed by UDP-N-acetylmuramate dehydrogenase: murB (HV822_16145). Alternatively: UDP-N-acetylmuramate + NADP+ <=> UDP-N-acetyl-3-(1-carboxyvinyl)-D-glucosamine + NADPH + H+ (R03192, EC 1.3.1.98). Catalysed by UDP-N-acetylmuramate dehydrogenase: murB.

[Reaction sequence 20]
1. Chorismate <=> Anthranilate. Chorismate + Ammonia <=> Anthranilate + Pyruvate + H2O (R00985, EC 4.1.3.27). Catalysed by anthranilate synthase component I: trpE (HV822_11185); anthranilate synthase component II: HV822_11190. Alternatively: Chorismate + L-Glutamine <=> Anthranilate + Pyruvate + L-Glutamate (R00986, EC 4.1.3.27). Catalysed by anthranilate synthase component I: trpE; anthranilate synthase component II: HV822_11190.
2. Anthranilate <=> N-(5-Phospho-D-ribosyl)anthranilate. N-(5-Phospho-D-ribosyl)anthranilate + Diphosphate <=> Anthranilate + 5-Phospho-alpha-D-ribose 1-diphosphate (R01073, EC 2.4.2.18). Catalysed by anthranilate phosphoribosyltransferase: trpD (HV822_11195).
3. N-(5-Phospho-D-ribosyl)anthranilate <=> 1-(2-Carboxyphenylamino)-1-deoxy-D-ribulose 5-phosphate (R03509, EC 5.3.1.24). Catalysed by phosphoribosylanthranilate isomerase: HV822_01750.
4. 1-(2-Carboxyphenylamino)-1-deoxy-D-ribulose 5-phosphate <=> Indoleglycerol phosphate. 1-(2-Carboxyphenylamino)-1-deoxy-D-ribulose 5-phosphate <=> Indoleglycerol phosphate + CO2 + H2O (R03508, EC 4.1.1.48). Catalysed by indole-3-glycerol phosphate synthase: trpC (HV822_11200).
5. Indoleglycerol phosphate <=> L-Tryptophan. L-Serine + Indoleglycerol phosphate <=> L-Tryptophan + D-Glyceraldehyde 3-phosphate + H2O (R02722, EC 4.2.1.20). Catalysed by tryptophan synthase alpha chain: trpA (HV822_01740), trpA (HV822_08425); tryptophan synthase beta chain: trpB (HV822_01745), trpB (HV822_02075), trpB (HV822_08420).

[Reaction sequence 21]
1. Glycerone phosphate <=> D-Glyceraldehyde 3-phosphate. D-Glyceraldehyde 3-phosphate <=> Glycerone phosphate (R01015, EC 5.3.1.1). Catalysed by triosephosphate isomerase (TIM): tpiA (HV822_11575).
2. D-Glyceraldehyde 3-phosphate <=> 3-Phospho-D-glyceroyl phosphate. D-Glyceraldehyde 3-phosphate + Orthophosphate + NAD+ <=> 3-Phospho-D-glyceroyl phosphate + NADH + H+ (R01061, EC 1.2.1.12). Catalysed by glyceraldehyde 3-phosphate dehydrogenase (phosphorylating): HV822_16025.
3. 3-Phospho-D-glyceroyl phosphate <=> 3-Phospho-D-glycerate. ATP + 3-Phospho-D-glycerate <=> ADP + 3-Phospho-D-glyceroyl phosphate (R01512, EC 2.7.2.3). Catalysed by phosphoglycerate kinase: HV822_11320.
4. 3-Phospho-D-glycerate <=> 2-Phospho-D-glycerate. 2-Phospho-D-glycerate <=> 3-Phospho-D-glycerate (R01518, EC 5.4.2.12). Catalysed by 2,3-bisphosphoglycerate-independent phosphoglycerate mutase: gpmI (HV822_10495).
5. 2-Phospho-D-glycerate <=> Phosphoenolpyruvate. 2-Phospho-D-glycerate <=> Phosphoenolpyruvate + H2O (R00658, EC 4.2.1.11). Catalysed by enolase 1/2/3: eno (HV822_13610).
6. Phosphoenolpyruvate <=> Pyruvate. ATP + Pyruvate <=> ADP + Phosphoenolpyruvate (R00200, EC 2.7.1.40). Catalysed by pyruvate kinase: pyk (HV822_15030).

[Reaction sequence 22]
1. L-Aspartate <=> 4-Phospho-L-aspartate. Reaction R00480 (HV822_03065, HV822_14805), as in step 1 of reaction sequence 9.

Name of this pathway: Metabolic pathways - Halopseudomonas maritima
KEGG pathway harr01100
